transport in an organism or community that the file does not name
Subsystem of Model Exported from COBRA Toolbox (emilpaulitz/PCM), a genome-scale metabolic model of an organism or community that the file does not name. It holds 119 reactions and 8 genes.

1. ABC Acyl Transporter D family member 2, chloroplastic (ABCAT_h1), EC 7.-.-.-
   [FA0705] CoA 16:0 [Palmitoyl-CoA] [outerChloroplastEnvelopeMembrane] → [FA0705] CoA 16:0 [Palmitoyl-CoA] [cytosol]
   Genes: ATAre_1_1G50070

2. ABC Acyl Transporter D family member 2, chloroplastic (ABCAT_h2), EC 7.-.-.-
   [FA0705] CoA 18:0 [Stearoyl-CoA] [outerChloroplastEnvelopeMembrane] → [FA0705] CoA 18:0 [Stearoyl-CoA] [cytosol]
   Genes: ATAre_1_1G50070

3. ABC Acyl Transporter D family member 2, chloroplastic (ABCAT_h3), EC 7.-.-.-
   [FA0705] CoA 18:1(9Z) [Oleoyl-CoA] [outerChloroplastEnvelopeMembrane] → [FA0705] CoA 18:1(9Z) [Oleoyl-CoA] [cytosol]
   Genes: ATAre_1_1G50070

4. fatty acid binding proteins (ABCAT_h4), EC 7.-.-.-
   [FA0705] CoA 18:2(9Z,12Z) [Linoleoyl-CoA] [chloroplastMembrane] → [FA0705] CoA 18:2(9Z,12Z) [Linoleoyl-CoA] [cytosol]
   Genes: ATAre_1_1G50070

5. fatty acid binding proteins (ABCAT_h5), EC 7.-.-.-
   [FA0705] CoA 18:3(9Z,12Z,15Z) [Linolenoyl-CoA] [chloroplastMembrane] → [FA0705] CoA 18:3(9Z,12Z,15Z) [Linolenoyl-CoA] [cytosol]
   Genes: ATAre_1_1G50070

6. protein FATTY ACID EXPORT 1, chloroplastic (FAX1_h1)
   [FA0101] FA 16:0 [chloroplast] → [FA0101] FA 16:0 [outerChloroplastEnvelopeMembrane]
   Genes: ATAre_1_3G52150

7. protein FATTY ACID EXPORT 1, chloroplastic (FAX1_h2)
   [FA0101] FA 18:0 [chloroplast] → [FA0101] FA 18:0 [outerChloroplastEnvelopeMembrane]
   Genes: ATAre_1_3G52150

8. Protein FATTY ACID EXPORT 1, chloroplastic (FAX1_h3)
   [FA0101] FA 18:1(9Z) [chloroplast] → [FA0101] FA 18:1(9Z) [outerChloroplastEnvelopeMembrane]
   Genes: ATAre_1_3G52150

9. transport, Coenzyme-A (Tr_CoA_c1)
   Coenzyme A [cytosol] → Coenzyme A [chloroplast]

10. transport, Coenzyme-A (reversible) (Tr_CoA_c1_REV)
   Coenzyme A [chloroplast] → Coenzyme A [cytosol]

11. Fum exporter (Tr_Fum)
   Fumarate [chloroplast] → Fumarate [cytosol]

12. G6P exporter (Tr_GPT1)
   Orthophosphate [chloroplast] + beta-D-glucose 6-phosphate [cytosol] → Orthophosphate [cytosol] + beta-D-glucose 6-phosphate [chloroplast]

13. H-Cys exporter (Tr_HCys)
   Homocysteine [chloroplast] → Homocysteine [cytosol]

14. Lys exporter (Tr_Lys2)
   Lysine [chloroplast] → Lysine [cytosol]

15. NAD transporter (Tr_NDT3)
   Nicotinamide adenine dinucleotide [cytosol] → Nicotinamide adenine dinucleotide [chloroplast]

16. NAD transporter (reversible) (Tr_NDT3_REV)
   Nicotinamide adenine dinucleotide [chloroplast] → Nicotinamide adenine dinucleotide [cytosol]

17. NO2 transporter (Tr_NO2)
   Nitrite [cytosol] → Nitrite [chloroplast]

18. Polyol transporter 5 (Tr_PLT5)
   D-Ribose [cytosol] → D-Ribose [chloroplast]

19. PRPP exporter (Tr_PRPP)
   5-Phosphoribosyl 1-pyrophosphate [chloroplast] → 5-Phosphoribosyl 1-pyrophosphate [cytosol]

20. Phe exporter (Tr_Phe2)
   Phenylalanine [chloroplast] → Phenylalanine [cytosol]

21. Ser exporter (Tr_Ser2)
   Serine [chloroplast] → Serine [cytosol]

22. transport, PA (Tr_TGD_1)
   [GP1001] PA(16:0/18:2(9Z,12Z)), eukaryotic [outerChloroplastEnvelopeMembrane] → [GP1001] PA(16:0/18:2(9Z,12Z)), eukaryotic [chloroplastMembrane]
   Genes: ATAre_1_1G28220 and ATAre_1_1G57240 and ATAre_1_3G29370 and At1g27695 and At3g06960

23. transport, PA (Tr_TGD_2)
   [GP1001] PA(18:2(9Z,12Z)/18:2(9Z,12Z)) [outerChloroplastEnvelopeMembrane] → [GP1001] PA(18:2(9Z,12Z)/18:2(9Z,12Z)) [chloroplastMembrane]
   Genes: ATAre_1_1G28220 and ATAre_1_1G57240 and ATAre_1_3G29370 and At1g27695 and At3g06960

24. transport, PA (Tr_TGD_3)
   [GP1001] PA(18:1(9Z)_18:2(9Z,12Z)) [outerChloroplastEnvelopeMembrane] → [GP1001] PA(18:1(9Z)_18:2(9Z,12Z)) [chloroplastMembrane]
   Genes: ATAre_1_1G28220 and ATAre_1_1G57240 and ATAre_1_3G29370 and At1g27695 and At3g06960

25. Ammonia transporter (Tr_nh4)
   Ammonia [cytosol] → Ammonia [chloroplast]

26. 2-Oxoglutaramate transporter (Tr_oxgl)
   2-Oxoglutaramate [cytosol] → 2-Oxoglutaramate [chloroplast]

27. 2-Oxosuccinamate transporter (Tr_oxsuc)
   2-Oxosuccinamate [cytosol] → 2-Oxosuccinamate [chloroplast]

28. p-ABA transporter, precursor for THF production (Tr_pABA)
   4-Aminobenzoate; p-ABA [chloroplast] → 4-Aminobenzoate; p-ABA [cytosol] + THF biosynthesis ex-/import constraint [chloroplast]

29. Tr_THF
   5,6,7,8-Tetrahydrofolate [cytosol] + THF biosynthesis ex-/import constraint [chloroplast] → 5,6,7,8-Tetrahydrofolate [chloroplast]

30. Tr_THF (reversible) (Tr_THF_REV)
   5,6,7,8-Tetrahydrofolate [chloroplast] → 5,6,7,8-Tetrahydrofolate [cytosol] + THF biosynthesis ex-/import constraint [chloroplast]

31. riboflavin transporter (Tr_riboflav)
   Riboflavin [chloroplast] → Riboflavin [cytosol]
   Note: Riboflavin produced in chloroplasts and metabolized in plastid, cytosol, mitochondrion according to Sandoval et al 2008 ( 10.1074/jbc.M803416200 )

32. trans-zeatin riboside transporter, precursor for zeatin/cytokininin production (Tr_tZrib)
   trans-Zeatin riboside [chloroplast] → trans-Zeatin riboside [cytosol]

33. Xanthoxin transporter, precursor for ABA production (Tr_xanth)
   Xanthoxin [chloroplast] → Xanthoxin [cytosol]

34. t_CLT
   gamma-L-Glutamyl-L-cysteine [chloroplast] → gamma-L-Glutamyl-L-cysteine [cytosol]

35. t_MEX
   Maltose [chloroplast] → Maltose [cytosol]

36. t_XPT_E4P
   Orthophosphate [chloroplast] + D-Erythrose 4-phosphate [cytosol] → Orthophosphate [cytosol] + Erythrose 4-phosphate [chloroplast]

37. t_XPT_R5P
   Orthophosphate [chloroplast] + D-Ribulose 5-phosphate [cytosol] → Orthophosphate [cytosol] + Ribulose 5-phosphate [chloroplast]

38. t_XPT_X5P
   Orthophosphate [chloroplast] + D-Xylulose 5-phosphate [cytosol] → Orthophosphate [cytosol] + Xylulose 5-phosphate [chloroplast]

39. t_pGlcT
   Glucose [chloroplast] → Glucose [cytosol]

40. AC diffusion (Tr_AC1)
   Acetate [cytosol] → Acetate [chloroplast]

41. AC diffusion (reversible) (Tr_AC1_REV)
   Acetate [chloroplast] → Acetate [cytosol]

42. Brittle1 protein transporter (Tr_BT11)
   Adenosine 5-monophosphate [chloroplast] → Adenosine 5-monophosphate [cytosol]

43. NAD transporter (reversible) (Tr_NDT1_REV)
   Adenosine 5-monophosphate [cytosol] + Nicotinamide adenine dinucleotide [chloroplast] → Adenosine 5-monophosphate [chloroplast] + Nicotinamide adenine dinucleotide [cytosol]

44. NAD transporter (Tr_NDT1)
   Adenosine 5-monophosphate [chloroplast] + Nicotinamide adenine dinucleotide [cytosol] → Adenosine 5-monophosphate [cytosol] + Nicotinamide adenine dinucleotide [chloroplast]

45. Brittle1 protein transporter (Tr_BT12)
   Adenosine 5-diphosphate [chloroplast] → Adenosine 5-diphosphate [cytosol]

46. NAD transporter (reversible) (Tr_NDT2_REV)
   Adenosine 5-diphosphate [cytosol] + Nicotinamide adenine dinucleotide [chloroplast] → Adenosine 5-diphosphate [chloroplast] + Nicotinamide adenine dinucleotide [cytosol]

47. NAD transporter (Tr_NDT2)
   Adenosine 5-diphosphate [chloroplast] + Nicotinamide adenine dinucleotide [cytosol] → Adenosine 5-diphosphate [cytosol] + Nicotinamide adenine dinucleotide [chloroplast]

48. t_NTT (reversible) (t_NTT_REV)
   Adenosine 5-triphosphate [chloroplast] + Adenosine 5-diphosphate [cytosol] → Adenosine 5-triphosphate [cytosol] + Adenosine 5-diphosphate [chloroplast]

49. Nucleotide transporter (Tr_NTT)
   Adenosine 5-triphosphate [cytosol] + Adenosine 5-diphosphate [chloroplast] + Orthophosphate [chloroplast] → Adenosine 5-triphosphate [chloroplast] + Adenosine 5-diphosphate [cytosol] + Orthophosphate [cytosol]

50. Brittle1 protein transporter (Tr_BT13)
   Adenosine 5-triphosphate [chloroplast] → Adenosine 5-triphosphate [cytosol]

51. Import Pi (Tr_Pi)
   3 H2O, water [cytosol] + 3 Adenosine 5-triphosphate [cytosol] → 3 Adenosine 5-diphosphate [cytosol] + 2 Orthophosphate [cytosol] + Orthophosphate [chloroplast] + 3 H+, proton [chloroplast]

52. transport, PC (reversible) (Tr_H_REV)
   H+, proton [chloroplast] → H+, proton [cytosol]

53. transport, PC (Tr_H)
   H+, proton [cytosol] → H+, proton [chloroplast]

54. Tr_Pyr_H_hc (reversible) (Tr_Pyr_H_hc_REV)
   Pyruvate [chloroplast] + H+, proton [chloroplast] → Pyruvate [cytosol] + H+, proton [cytosol]

55. Tr_Pyr_H_hc
   Pyruvate [cytosol] + H+, proton [cytosol] → Pyruvate [chloroplast] + H+, proton [chloroplast]

56. Tr_Pyr_Mal_hc
   Pyruvate [chloroplast] + Malate [cytosol] → Pyruvate [cytosol] + Malate [chloroplast]

57. Tr_Pyr_Mal_hc (reversible) (Tr_Pyr_Mal_hc_REV)
   Pyruvate [cytosol] + Malate [chloroplast] → Pyruvate [chloroplast] + Malate [cytosol]

58. t_DiT2
   Glutamate [chloroplast] + Malate [cytosol] → Glutamate [cytosol] + Malate [chloroplast]

59. Glu importer (Tr_Glu2)
   Glutamate [cytosol] → Glutamate [chloroplast]

60. t_DiT1
   alpha-Ketoglutarate, 2-Oxoglutarate [cytosol] + Malate [chloroplast] → alpha-Ketoglutarate, 2-Oxoglutarate [chloroplast] + Malate [cytosol]

61. t_DiT1b
   Oxaloacetate [cytosol] + Malate [chloroplast] → Oxaloacetate [chloroplast] + Malate [cytosol]

62. transport, Uracil (Tr_Ura)
   H+, proton [cytosol] + Uracil [cytosol] → H+, proton [chloroplast] + Uracil [chloroplast]
   Genes: ATAre_1_5G12450

63. t_NTT
   Adenosine 5-triphosphate [cytosol] + Adenosine 5-diphosphate [chloroplast] → Adenosine 5-triphosphate [chloroplast] + Adenosine 5-diphosphate [cytosol]

64. transport, CMP (Tr_CMPh)
   Cytidine 5-monophosphate [chloroplast] → Cytidine 5-monophosphate [cytosol]

65. transport, CMP (reversible) (Tr_CMPh_REV)
   Cytidine 5-monophosphate [cytosol] → Cytidine 5-monophosphate [chloroplast]

66. CO2 diffusion (Tr_CO2h)
   CO2, carbon dioxide [cytosol] → CO2, carbon dioxide [chloroplast]

67. CO2 diffusion (reversible) (Tr_CO2h_REV)
   CO2, carbon dioxide [chloroplast] → CO2, carbon dioxide [cytosol]

68. transport, CTP (Tr_CTPh)
   Cytidine triphosphate [cytosol] → Cytidine triphosphate [chloroplast]

69. transport, CTP (reversible) (Tr_CTPh_REV)
   Cytidine triphosphate [chloroplast] → Cytidine triphosphate [cytosol]

70. transport, CAs (Tr_Cas_h)
   N-Carbamoyl-L-aspartate [chloroplast] → N-Carbamoyl-L-aspartate [cytosol]

71. transport, CAs (reversible) (Tr_Cas_h_REV)
   N-Carbamoyl-L-aspartate [cytosol] → N-Carbamoyl-L-aspartate [chloroplast]

72. transport, dAD (Tr_DHL_h)
   (R)-N6-dihydrolipoyl-L-lysyl-(protein) [cytosol] → (R)-N6-dihydrolipoyl-L-lysyl-(protein) [chloroplast]

73. transport, dAD (reversible) (Tr_DHL_h_REV)
   (R)-N6-dihydrolipoyl-L-lysyl-(protein) [chloroplast] → (R)-N6-dihydrolipoyl-L-lysyl-(protein) [cytosol]

74. transport, GDP (Tr_GDP)
   Guanosine diphosphate [cytosol] → Guanosine diphosphate [chloroplast]

75. transport, GDP (reversible) (Tr_GDP_REV)
   Guanosine diphosphate [chloroplast] → Guanosine diphosphate [cytosol]

76. transport, PC (Tr_GLE1)
   [GP0101] PC(16:0/18:2(9Z,12Z)) [cytosol] → [GP0101] PC(16:0/18:2(9Z,12Z)) [outerChloroplastEnvelopeMembrane]

77. transport, PC (reversible) (Tr_GLE1_REV)
   [GP0101] PC(16:0/18:2(9Z,12Z)) [outerChloroplastEnvelopeMembrane] → [GP0101] PC(16:0/18:2(9Z,12Z)) [cytosol]

78. transport, PC (Tr_GLE2)
   [GP0101] PC(18:1(9Z)_18:2(9Z,12Z)) [cytosol] → [GP0101] PC(18:1(9Z)_18:2(9Z,12Z)) [outerChloroplastEnvelopeMembrane]

79. transport, PC (reversible) (Tr_GLE2_REV)
   [GP0101] PC(18:1(9Z)_18:2(9Z,12Z)) [outerChloroplastEnvelopeMembrane] → [GP0101] PC(18:1(9Z)_18:2(9Z,12Z)) [cytosol]

80. transport, PC (Tr_GLE3)
   [GP0101] PC(18:2(9Z,12Z)/18:2(9Z,12Z)) [cytosol] → [GP0101] PC(18:2(9Z,12Z)/18:2(9Z,12Z)) [outerChloroplastEnvelopeMembrane]

81. transport, PC (reversible) (Tr_GLE3_REV)
   [GP0101] PC(18:2(9Z,12Z)/18:2(9Z,12Z)) [outerChloroplastEnvelopeMembrane] → [GP0101] PC(18:2(9Z,12Z)/18:2(9Z,12Z)) [cytosol]

82. transport, GTP (Tr_GTP)
   Guanosine triphosphate [cytosol] → Guanosine triphosphate [chloroplast]

83. transport, GTP (reversible) (Tr_GTP_REV)
   Guanosine triphosphate [chloroplast] → Guanosine triphosphate [cytosol]

84. H2O diffusion (Tr_H2Oh)
   H2O, water [cytosol] → H2O, water [chloroplast]

85. H2O diffusion (reversible) (Tr_H2Oh_REV)
   H2O, water [chloroplast] → H2O, water [cytosol]

86. H2S diffusion (Tr_H2S1)
   Hydrosulfide [cytosol] → Hydrosulfide [chloroplast]

87. H2S diffusion (reversible) (Tr_H2S1_REV)
   Hydrosulfide [chloroplast] → Hydrosulfide [cytosol]

88. transport, MOB (Tr_MOB_c1)
   3-Methyl-2-oxobutanoate [chloroplast] → 3-Methyl-2-oxobutanoate [cytosol]

89. transport, MOB (reversible) (Tr_MOB_c1_REV)
   3-Methyl-2-oxobutanoate [cytosol] → 3-Methyl-2-oxobutanoate [chloroplast]

90. transport, NAR (Tr_NAR)
   Nicotinic acid ribonucleotide [chloroplast] → Nicotinic acid ribonucleotide [cytosol]

91. transport, NAR (reversible) (Tr_NAR_REV)
   Nicotinic acid ribonucleotide [cytosol] → Nicotinic acid ribonucleotide [chloroplast]

92. O2 diffusion (Tr_O2h)
   O2, oxygen [cytosol] → O2, oxygen [chloroplast]

93. O2 diffusion (reversible) (Tr_O2h_REV)
   O2, oxygen [chloroplast] → O2, oxygen [cytosol]

94. transport, OPDA (Tr_OPDA_c1)
   [FA0201] FA 18:4;O [(15Z)-12-Oxophyto-10,15-dienoate] [chloroplastMembrane] → [FA0201] FA 18:4;O [(15Z)-12-Oxophyto-10,15-dienoate] [cytosol]

95. transport, OPDA (reversible) (Tr_OPDA_c1_REV)
   [FA0201] FA 18:4;O [(15Z)-12-Oxophyto-10,15-dienoate] [cytosol] → [FA0201] FA 18:4;O [(15Z)-12-Oxophyto-10,15-dienoate] [chloroplastMembrane]

96. transport, SA (Tr_SA)
   Shikimate [chloroplast] → Shikimate [cytosol]

97. transport, SA (reversible) (Tr_SA_REV)
   Shikimate [cytosol] → Shikimate [chloroplast]

98. SO4 diffusion (Tr_SO4)
   Sulfate [cytosol] → Sulfate [chloroplast]

99. SO4 diffusion (reversible) (Tr_SO4_REV)
   Sulfate [chloroplast] → Sulfate [cytosol]

100. TP/Pi translocator (Tr_TPT1)
   Orthophosphate [cytosol] + 3-Phosphoglycerate [chloroplast] → Orthophosphate [chloroplast] + 3-Phosphoglycerate [cytosol]

101. TP/Pi translocator (reversible) (Tr_TPT1_REV)
   Orthophosphate [chloroplast] + 3-Phosphoglycerate [cytosol] → Orthophosphate [cytosol] + 3-Phosphoglycerate [chloroplast]

102. t TPT DAP (tPT_DAP)
   Orthophosphate [cytosol] + glycerone phosphate [chloroplast] + 3-Phosphoglycerate [cytosol] → Orthophosphate [chloroplast] + Dihydroxyacetone phosphate [cytosol] + 3-Phosphoglycerate [chloroplast]

103. TP/Pi translocator (reversible) (Tr_TPT3_REV)
   Orthophosphate [chloroplast] + Dihydroxyacetone phosphate [cytosol] → Orthophosphate [cytosol] + glycerone phosphate [chloroplast]

104. TP/Pi translocator (Tr_TPT3)
   Orthophosphate [cytosol] + glycerone phosphate [chloroplast] → Orthophosphate [chloroplast] + Dihydroxyacetone phosphate [cytosol]

105. t TPT G3P (tPT_G3P)
   Orthophosphate [cytosol] + Glyceraldehyde 3-phosphate [chloroplast] + 3-Phosphoglycerate [cytosol] → Orthophosphate [chloroplast] + Glyceraldehyde 3-phosphate [cytosol] + 3-Phosphoglycerate [chloroplast]

106. TP/Pi translocator (reversible) (Tr_TPT2_REV)
   Orthophosphate [chloroplast] + Glyceraldehyde 3-phosphate [cytosol] → Orthophosphate [cytosol] + Glyceraldehyde 3-phosphate [chloroplast]

107. TP/Pi translocator (Tr_TPT2)
   Orthophosphate [cytosol] + Glyceraldehyde 3-phosphate [chloroplast] → Orthophosphate [chloroplast] + Glyceraldehyde 3-phosphate [cytosol]

108. adomet / adohcy exchange (Tr_aMet_ahCys)
   Adenosylhomocysteine [cytosol] + S-Adenosylmethionine [chloroplast] → Adenosylhomocysteine [chloroplast] + S-Adenosylmethionine [cytosol]
   Note: see doi.org/10.1104/pp.106.086975 , doi.org/10.3389/fpls.2021.643403

109. adomet / adohcy exchange (reversible) (Tr_aMet_ahCys_REV)
   Adenosylhomocysteine [chloroplast] + S-Adenosylmethionine [cytosol] → Adenosylhomocysteine [cytosol] + S-Adenosylmethionine [chloroplast]
   Note: see doi.org/10.1104/pp.106.086975 , doi.org/10.3389/fpls.2021.643403

110. transport, beta-GG (Tr_beta-GG_c)
   3-beta-D-Galactosyl-sn-glycerol [chloroplast] → 3-beta-D-Galactosyl-sn-glycerol [cytosol]

111. transport, beta-GG (reversible) (Tr_beta-GG_c_REV)
   3-beta-D-Galactosyl-sn-glycerol [cytosol] → 3-beta-D-Galactosyl-sn-glycerol [chloroplast]

112. transport, tRNA (Tr_tRNA)
   tRNA(Glu) [cytosol] → tRNA(Glu) [chloroplast]

113. transport, tRNA (reversible) (Tr_tRNA_REV)
   tRNA(Glu) [chloroplast] → tRNA(Glu) [cytosol]

114. glycolate transporter (t_GA)
   Glycolate [chloroplast] → Glycolate [cytosol] + photorespiration exchange constraint [chloroplast]

115. glycolate transporter (reversible) (t_GA_REV)
   Glycolate [cytosol] + photorespiration exchange constraint [chloroplast] → Glycolate [chloroplast]

116. glycerate transporter (reversible) (t_Gl_REV)
   D-glycerate [cytosol] + photorespiration exchange constraint [chloroplast] → Glycerate [chloroplast]

117. glycerate transporter (t_Gl)
   Glycerate [chloroplast] → D-glycerate [cytosol] + photorespiration exchange constraint [chloroplast]

118. t_PPT
   Orthophosphate [chloroplast] + Phosphoenolpyruvate [cytosol] → Orthophosphate [cytosol] + Phosphoenolpyruvate [chloroplast]

119. t_PPT (reversible) (t_PPT_REV)
   Orthophosphate [cytosol] + Phosphoenolpyruvate [chloroplast] → Orthophosphate [chloroplast] + Phosphoenolpyruvate [cytosol]